Peptide metabolism in Staphylococcus aureus M0396
Subsystem of AGORA2 Staphylococcus aureus M0396, a genome-scale metabolic model of Staphylococcus aureus M0396, version 2.01. It holds 18 reactions and 3 genes.

reaction | equation | compartment | EC | gene rule | PMID
Hydrolysis of L-alanyl-L-aspartate | L-alanyl-L-aspartate + H2O ⇌ L-alanine + L-aspartate | cytosol | 3.4.11.23 | UI7_RS14035 or UI7_RS08935 or UI7_RS12155 | -
Hydrolysis of L-alanyl-L-glutamine | L-alanyl-L-glutamine + H2O ⇌ L-alanine + L-glutamine | cytosol | 3.4.11.23 | UI7_RS14035 or UI7_RS08935 or UI7_RS12155 | -
Hydrolysis of L-alanyl-L-glutamate | L-alanyl-L-glutamate + H2O ⇌ L-alanine + L-glutamate | cytosol | 3.4.11.23 | UI7_RS14035 or UI7_RS08935 or UI7_RS12155 | -
Hydrolysis of L-alanylglycine | L-alanylglycine + H2O ⇌ L-alanine + Glycine | cytosol | 3.4.11.23 | UI7_RS14035 or UI7_RS08935 or UI7_RS12155 | -
Hydrolysis of L-alanyl-L-histidine | L-alanyl-L-histidine + H2O ⇌ L-alanine + L-histidine | cytosol | 3.4.11.23 | UI7_RS14035 or UI7_RS08935 or UI7_RS12155 | -
Hydrolysis of L-alanyl-L-leucine | L-alanyl-L-leucine + H2O ⇌ L-alanine + L-leucine | cytosol | 3.4.11.23 | UI7_RS14035 or UI7_RS08935 or UI7_RS12155 | -
Hydrolysis of L-alanyl-L-threonine | L-alanyl-L-threonine + H2O ⇌ L-alanine + L-threonine | cytosol | 3.4.11.23 | UI7_RS14035 or UI7_RS08935 or UI7_RS12155 | -
Hydrolysis of L-methionyl-L-alanine | H2O + L-methionyl-L-alanine ⇌ L-alanine + L-methionine | cytosol | 3.4.11.23 | UI7_RS14035 or UI7_RS08935 or UI7_RS12155 | -
Hydrolysis of Glycyl-L-methionine | Glycyl-L-methionine + H2O ⇌ Glycine + L-methionine | cytosol | 3.4.11.23 | UI7_RS14035 or UI7_RS08935 or UI7_RS12155 | -
Hydrolysis of Glycyl-L-asparagine | Glycyl-L-asparagine + H2O ⇌ L-asparagine + Glycine | cytosol | 3.4.11.23 | UI7_RS14035 or UI7_RS08935 or UI7_RS12155 | -
Hydrolysis of Glycyl-L-aspartate | Glycyl-L-aspartate + H2O ⇌ L-aspartate + Glycine | cytosol | 3.4.11.23 | UI7_RS14035 or UI7_RS08935 or UI7_RS12155 | -
Hydrolysis of Glycyl-L-glutamine | Glycyl-L-glutamine + H2O ⇌ L-glutamine + Glycine | cytosol | 3.4.11.23 | UI7_RS14035 or UI7_RS08935 or UI7_RS12155 | -
Hydrolysis of Glycyl-L-glutamate | Glycyl-L-glutamate + H2O ⇌ L-glutamate + Glycine | cytosol | 3.4.11.23 | UI7_RS14035 or UI7_RS08935 or UI7_RS12155 | -
Hydrolysis of Glycylleucine | Glycylleucine + H2O ⇌ Glycine + L-leucine | cytosol | 3.4.11.2 | UI7_RS14035 or UI7_RS08935 or UI7_RS12155 | -
Hydrolysis of Glycylphenylalanine | Glycylphenylalanine + H2O ⇌ Glycine + L-phenylalanine | cytosol | 3.4.11.2 | UI7_RS14035 or UI7_RS08935 or UI7_RS12155 | -
Hydrolysis of Prolylglycine | Glycylproline + H2O ⇌ Glycine + L-proline | cytosol | 3.4.13.18 | UI7_RS14035 or UI7_RS08935 or UI7_RS12155 | -
Hydrolysis of Glycyl-L-tyrosine | Glycyl-L-tyrosine + H2O ⇌ Glycine + L-tyrosine | cytosol | 3.4.11.23 | UI7_RS14035 or UI7_RS08935 or UI7_RS12155 | -
Gly-Cys aminopeptidase | Gly-Cys + H2O → L-cysteine + Glycine | cytosol | - | UI7_RS14035 or UI7_RS08935 or UI7_RS12155 | -

Genes: UI7_RS14035, UI7_RS08935, UI7_RS12155